SRR9206217.asm1 (Gibbons-Lab/2021_microbiome_course_data): Transport, ABC system
Organism: an organism or community that the file does not name
6 reactions and 5 genes.
The model file names no subsystems; reactions are grouped by the subsystem or pathway that their identifiers have in BiGG, VMH, KEGG or MetaCyc, so a group may be only a fragment of its pathway.

- L-alanine-L-glutamate [periplasm] + ATP [cytosol] + H2O [cytosol] -> L-alanine-L-glutamate [cytosol] + ADP [cytosol] + H+ [cytosol] + Phosphate [cytosol]. L Alaninylglutamate  LalaLglu  transport via ABC system  periplasm, encoded by k141_94_15.
- ATP [cytosol] + L-Carnosine [periplasm] + H2O [cytosol] -> ADP [cytosol] + L-Carnosine [cytosol] + H+ [cytosol] + Phosphate [cytosol]. Carnosine transport via ABC system  periplasm, encoded by k141_94_15.
- ATP [cytosol] + H2O [cytosol] + Phenylacetaldehyde [periplasm] -> ADP [cytosol] + H+ [cytosol] + Phenylacetaldehyde [cytosol] + Phosphate [cytosol]. Phenylacetaldehyde transport via ABC system  periplasm, encoded by k141_50_29.
- ATP [cytosol] + H2O [cytosol] + Phenethylamine [periplasm] -> ADP [cytosol] + H+ [cytosol] + Phenethylamine [cytosol] + Phosphate [cytosol]. Phenyl ethylamine transport via ABC system  periplasm, encoded by k141_50_29.
- ATP [cytosol] + H2O [cytosol] + Siroheme [periplasm] -> ADP [cytosol] + H+ [cytosol] + Phosphate [cytosol] + Siroheme [cytosol]. Siroheme transport via ABC system  periplasm to cytosol, encoded by k141_41_98.
- ATP [cytosol] + H2O [cytosol] + Urea [periplasm] -> ADP [cytosol] + H+ [cytosol] + Phosphate [cytosol] + Urea [cytosol]. Urea transport via ABC system (periplasm), encoded by k141_61_59 or (k141_40_23 and k141_61_59). Rhea 32803, 32804; MetaNetX MNXR105155.